One subsystem of Latilactobacillus_curvatus_ELA204023_testmultiplegenomes (TheMEMOLab/SalmonMicrobialGenomeAtlas_SMGA), a genome-scale metabolic model of Latilactobacillus curvatus: 5 reactions and 6 genes.
The model file names no subsystems; reactions are grouped by the subsystem or pathway that their identifiers have in BiGG, VMH, KEGG or MetaCyc, so a group may be only a fragment of its pathway.

- H2O + Sn-Glycero-3-phosphocholine -> H+ + Glycerol 3-phosphate + Choline in the cytosol. sn Glycero 3 phosphocholine glycerophosphohydrolase (EC 3.1.4.2, 3.1.4.46), encoded by Latilactobacillus_curvatus_ELA204023__testmultiplegenomes.RAST.CDS.1119 or Latilactobacillus_curvatus_ELA204023__testmultiplegenomes.RAST.CDS.724 or Latilactobacillus_curvatus_ELA204023__testmultiplegenomes.RAST.CDS.396 or Latilactobacillus_curvatus_ELA204023__testmultiplegenomes.RAST.CDS.1600.
- NAD+ + Glycerol 3-phosphate <-> H+ + NADH + Dihydroxyacetone phosphate in the cytosol. sn Glycerol 3 phosphate NAD plus 2 oxidoreductase (EC 1.1.1.8, 1.1.1.94), encoded by Latilactobacillus_curvatus_ELA204023__testmultiplegenomes.RAST.CDS.352.
- NADP+ + Glycerol 3-phosphate <-> H+ + NADPH + Dihydroxyacetone phosphate in the cytosol. sn Glycerol 3 phosphate NADP plus 2 oxidoreductase (EC 1.1.1.94), encoded by Latilactobacillus_curvatus_ELA204023__testmultiplegenomes.RAST.CDS.352.
- H+ + FAD + Glycerol 3-phosphate <-> Dihydroxyacetone phosphate + FADH2 in the cytosol. sn Glycerol 3 phosphate acceptor 2 oxidoreductase (EC 1.1.5.3, 1.1.99.5), encoded by Latilactobacillus_curvatus_ELA204023__testmultiplegenomes.RAST.CDS.672.
- H2O + Sn-Glycero-3-phosphoethanolamine -> H+ + Glycerol 3-phosphate + Ethanolamine in the cytosol. sn Glycero 3 phosphoethanolamine glycerophosphohydrolase (EC 3.1.4.2, 3.1.4.46), encoded by Latilactobacillus_curvatus_ELA204023__testmultiplegenomes.RAST.CDS.1119 or Latilactobacillus_curvatus_ELA204023__testmultiplegenomes.RAST.CDS.1600 or Latilactobacillus_curvatus_ELA204023__testmultiplegenomes.RAST.CDS.724 or Latilactobacillus_curvatus_ELA204023__testmultiplegenomes.RAST.CDS.396.

Subsystem: Glycerophospholipid metabolism